Benzoate degradation in Clostridium perfringens E str JGS1987
Subsystem of AGORA2 Clostridium perfringens E str JGS1987, a genome-scale metabolic model of Clostridium perfringens E str JGS1987, version 2.01. It holds 3 reactions and 3 genes.

- 4-Carboxy-2-hydroxymuconate semialdehyde + Water <-> 4-Carboxy-2-oxo-4-pentenoate + Formate + proton in the cytosol. 4-Carboxy-2-hydroxymuconate semialdehyde Hydrolase, encoded by AC3_RS05715.
- 2-Polyprenylphenol + Carbon dioxide <-> 4-Hydroxy-3-polyprenylbenzoate + proton in the cytosol. 4-hydroxy-3-polyprenylbenzoate carboxy-lyase, encoded by WP_003461199.1 or WP_003466816.1.
- Water + proton + 4-Oxalocrotonate <-> 4-Hydroxy-2-oxopentanoate + Carbon dioxide in the cytosol. 4-Oxalocrotonate decarboxylase, encoded by WP_003466816.1 or WP_003461199.1.